# Bacterial invasion of epithelial cells - Listeria monocytogenes EGD-e (serotype 1/2a)
KEGG pathway lmo05100
Organism: Listeria monocytogenes EGD-e (serotype 1/2a) (Prokaryotes > Bacteria > Bacilli > Listeria)
Genes are placed on KEGG's reference pathway by orthology. The organism may not use every step.
Class: Human Diseases > Infectious disease: bacterial

Genes:
inlA (lmo0433): internalin A [K13730]
inlB (lmo0434): internalin B [K13731]
